A KEGG organism pathway
Organism: Rathayibacter toxicus 70137 (Prokaryotes > Bacteria > Actinomycetota > Rathayibacter)
Derived from the reference map by orthology, which does not show that the pathway is active here.

Genes:
- TI83_03910: ATP-dependent DNA helicase [K03657; EC 5.6.2.4]
- TI83_03925: ATP-dependent DNA helicase [K03657; EC 5.6.2.4]
- TI83_08270: exodeoxyribonuclease VII large subunit [K03601; EC 3.1.11.6]
- TI83_08275: exodeoxyribonuclease VII small subunit [K03602; EC 3.1.11.6]
- TI83_01010: single-stranded DNA-binding protein [K03111]
- TI83_05955: hypothetical protein [K03111]
- TI83_05055: DNA polymerase III subunit alpha [K02337; EC 2.7.7.7]
- TI83_00925: DNA polymerase III subunit beta [K02338; EC 2.7.7.7]
- TI83_09455: DNA polymerase III subunit gamma/tau [K02343; EC 2.7.7.7]
- TI83_07345: DNA polymerase III subunit delta [K02340; EC 2.7.7.7]
- TI83_09330: DNA polymerase III subunit delta' [K02341; EC 2.7.7.7]
- TI83_06580: DNA polymerase III subunit epsilon [K02342; EC 2.7.7.7]
- TI83_05770: NAD-dependent DNA ligase LigA [K01972; EC 6.5.1.2]

Name of this pathway: Mismatch repair - Rathayibacter toxicus 70137
KEGG pathway rtx03430
Class: Genetic Information Processing > Replication and repair
